Lactobacillus ruminis DSM 20403 = NBRC 102161 (Tjmoutinho/Lactobacillus): Atrazine degradation
Organism: Ligilactobacillus ruminis DSM 20403 = NBRC 102161
4 reactions and 3 genes.
The model file names no subsystems; reactions are grouped by the subsystem or pathway that their identifiers have in BiGG, VMH, KEGG or MetaCyc, so a group may be only a fragment of its pathway.

1. rxn04779 (rxn04779_c), EC 3.5.4.-
   H2O + H+ + Cyromazine <=> NH3 + N-Cyclopropylammeline  (cytosol)
   Genes: 1423798_._5_._peg_._1815

2. rxn04780 (rxn04780_c), EC 3.5.4.-
   H2O + H+ + N-Cyclopropylammeline <=> NH3 + N-Cyclopropylammelide  (cytosol)
   Genes: 1423798_._5_._peg_._1815

3. rxn04781 (rxn04781_c), EC 3.5.4.-
   H2O + H+ + N-Cyclopropylammelide <=> Cyanuric acid + Cyclopropylamine  (cytosol)
   Genes: 1423798_._5_._peg_._1815

4. biuret amidohydrolase (rxn03849_c), EC 3.5.1.84
   H2O + Biuret <=> NH3 + Allophanate  (cytosol)
   Genes: 1423798_._5_._peg_._1828 or 1423798_._5_._peg_._1866

Genes: 1423798_._5_._peg_._1815, 1423798_._5_._peg_._1828, 1423798_._5_._peg_._1866